akk_GCF_018847015.1 (Zhangjyfree/fast-mic-manuscript): butanol and isobutanol biosynthesis (engineered)
Organism: an organism or community that the file does not name
6 reactions and 7 genes.

- H+ + Pyruvate + TPP -> CO2 + 2-Hydroxyethyl-ThPP in the cytosol. pyruvate:thiamin diphosphate acetaldehydetransferase (decarboxylating) (EC 2.2.1.6), encoded by NZ_CP072018_1_894 and NZ_CP072018_1_91. KEGG R00014; MetaNetX MNXR102428.
- NAD + D-erythro-3-Methylmalate -> CO2 + NADH + 2-Oxobutyrate in the cytosol. (2R,3S)-3-methylmalate:NAD+ oxidoreductase (EC 1.1.1.85), encoded by NZ_CP072018_1_1029. KEGG R00994; MetaNetX MNXR106779.
- NAD + Glycerol <-> H+ + NADH + D-Glyceraldehyde in the cytosol. Glycerol:NAD+ oxidoreductase (EC 1.1.1.21), encoded by NZ_CP072018_1_232 or NZ_CP072018_1_2345 or NZ_CP072018_1_886. KEGG R01036; MetaNetX MNXR95709.
- H+ + NADH + Butanal <-> NAD + n-Butanol in the cytosol. rxn02527 (EC 1.1.1.-), encoded by NZ_CP072018_1_185. KEGG R03544; MetaNetX MNXR95728.
- NAD + 3-Isopropylmalate <-> H+ + NADH + 2-isopropyl-3-oxosuccinate in the cytosol. 3-Isopropylmalate:NAD+ oxidoreductase (EC 1.1.1.85), encoded by NZ_CP072018_1_1029. KEGG R04426; MetaNetX MNXR100878.
- NAD + 3-Isopropylmalate -> CO2 + NADH + 4MOP in the cytosol. 3-isopropylmalate dehydrogenase (EC 1.1.1.85), encoded by NZ_CP072018_1_1029. KEGG R10052; MetaNetX MNXR113436.